# Cardiolipin Biosynthesis CL(18:2(9Z,12Z)/18:2(9Z,12Z)/22:5(4Z,7Z,10Z,13Z,16Z)/22:5(7Z,10Z,13Z,16Z,19Z)) (SMP0079628, PW080644)

Organism: Bos taurus
Category: Metabolite Pathway / Metabolic
Propagated by homology from SMP0029430

## Summary
Cardiolipin (CL) is an important component of the inner mitochondrial membrane where it constitutes about 20% of the total lipid composition. It is essential for the optimal function of numerous enzymes that are involved in mitochondrial energy metabolism. (Wikipedia) Cardiolipin biosynthesis occurs mainly in the mitochondria, but there also exists an alternative synthesis route for CDP-diacylglycerol that takes place in the endoplasmic reticulum. This second route may supplement this pathway. All membrane-localized enzymes are coloured dark green in the image. First, dihydroxyacetone phosphate (or glycerone phosphate) from glycolysis is used by the cytosolic enzyme glycerol-3-phosphate dehydrogenase [NAD(+)] to synthesize sn-glycerol 3-phosphate. Second, the mitochondrial outer membrane enzyme glycerol-3-phosphate acyltransferase esterifies an acyl-group to the sn-1 position of sn-glycerol 3-phosphate to form 1-acyl-sn-glycerol 3-phosphate (lysophosphatidic acid or LPA). Third, the enzyme 1-acyl-sn-glycerol-3-phosphate acyltransferase converts LPA into phosphatidic acid (PA or 1,2-diacyl-sn-glycerol 3-phosphate) by esterifying an acyl-group to the sn-2 position of the glycerol backbone. PA is then transferred to the inner mitochondrial membrane to continue cardiolipin synthesis. Fourth, magnesium-dependent phosphatidate cytidylyltransferase catalyzes the conversion of PA into CDP-diacylglycerol. Fifth, CDP-diacylglycerol--glycerol-3-phosphate 3-phosphatidyltransferase synthesizes phosphatidylglycerophosphate (PGP). Sixth, phosphatidylglycerophosphatase and protein-tyrosine phosphatase dephosphorylates PGP to form phosphatidylglycerol (PG). Last, cardiolipin synthase catalyzes the synthesis of cardiolipin by transferring a phosphatidyl group from a second CDP-diacylglycerol to PG. It requires a divalent metal cation cofactor.

## Steps
1. NADH + Dihydroxyacetone phosphate + Hydrogen Ion => NAD + Glycerol 3-phosphate; catalyst: Glycerol-3-phosphate dehydrogenase [NAD(+)], cytoplasmic (GPD1)
2. Linoleoyl-CoA + Glycerol 3-phosphate => Coenzyme A + LPA(18:2(9Z,12Z)/0:0); catalyst: Dihydroxyacetone phosphate acyltransferase (GNPAT)
3. Linoleoyl-CoA + LPA(18:2(9Z,12Z)/0:0) => Coenzyme A + PA(18:2(9Z,12Z)/18:2(9Z,12Z)); catalyst: 1-acyl-sn-glycerol-3-phosphate acyltransferase delta (AGPAT4)
4. Transport: PA(18:2(9Z,12Z)/18:2(9Z,12Z)) [Mitochondrial Outer Membrane] => PA(18:2(9Z,12Z)/18:2(9Z,12Z)) [Mitochondrial Inner Membrane]
5. Cytidine triphosphate + PA(18:2(9Z,12Z)/18:2(9Z,12Z)) => CDP-DG(18:2(9Z,12Z)/18:2(9Z,12Z)) + Pyrophosphate; catalyst: Phosphatidate cytidylyltransferase 2 (CDS2); EC 2.7.7.41
6. CDP-DG(18:2(9Z,12Z)/18:2(9Z,12Z)) + Glycerol 3-phosphate => Cytidine monophosphate + PGP(18:2(9Z,12Z)/18:2(9Z,12Z)); catalyst: CDP-diacylglycerol--glycerol-3-phosphate 3-phosphatidyltransferase, mitochondrial (PGS1); EC 2.7.8.5
7. Water + PGP(18:2(9Z,12Z)/18:2(9Z,12Z)) => Phosphate + PG(18:2(9Z,12Z)/18:2(9Z,12Z)); catalyst: Protein tyrosine phosphatase, mitochondrial 1 (PTPMT1)
8. CDP-DG(22:5(4Z,7Z,10Z,13Z,16Z)/22:5(7Z,10Z,13Z,16Z,19Z)) + PG(18:2(9Z,12Z)/18:2(9Z,12Z)) => Cytidine monophosphate + CL(18:2(9Z,12Z)/18:2(9Z,12Z)/22:5(4Z,7Z,10Z,13Z,16Z)/22:5(7Z,10Z,13Z,16Z,19Z)); catalyst: CRLS1 protein (CRLS1)

## Linked pathways
Glycolysis via Dihydroxyacetone phosphate

## Proteins
Glycerol-3-phosphate dehydrogenase [NAD(+)], cytoplasmic (GPD1, Q5EA88); Phosphatidate cytidylyltransferase 2 (CDS2, A0JNC1); Dihydroxyacetone phosphate acyltransferase (GNPAT, A4IF87); CDP-diacylglycerol--glycerol-3-phosphate 3-phosphatidyltransferase, mitochondrial (PGS1, Q2KJ28); CRLS1 protein (CRLS1, A5PJS7); Protein tyrosine phosphatase, mitochondrial 1 (PTPMT1, Q2NKZ7); 1-acyl-sn-glycerol-3-phosphate acyltransferase delta (AGPAT4, Q5E9R2)

## Metabolites
CDP-DG(18:2(9Z,12Z)/18:2(9Z,12Z)); CDP-DG(22:5(4Z,7Z,10Z,13Z,16Z)/22:5(7Z,10Z,13Z,16Z,19Z)); CL(18:2(9Z,12Z)/18:2(9Z,12Z)/22:5(4Z,7Z,10Z,13Z,16Z)/22:5(7Z,10Z,13Z,16Z,19Z)); Coenzyme A; Cytidine monophosphate; Cytidine triphosphate; Dihydroxyacetone phosphate; Glycerol 3-phosphate; Hydrogen Ion; LPA(18:2(9Z,12Z)/0:0); Linoleoyl-CoA; NAD; NADH; PA(18:2(9Z,12Z)/18:2(9Z,12Z)); PG(18:2(9Z,12Z)/18:2(9Z,12Z)); PGP(18:2(9Z,12Z)/18:2(9Z,12Z)); Phosphate; Pyrophosphate; Water

## References
PMID 22409430, PMID 16305752, PMID 19393038